Path2Models BMID000000141643: Glycolysis / Gluconeogenesis
Organism: Mycobacterium bovis (strain BCG / Tokyo 172 / ATCC 35737 / TMC 1019)
38 reactions and 75 genes.
The model assigns no subsystems; reactions are grouped by the KEGG pathway of their KEGG reaction, so a group may be only a fragment of its pathway. Arrows are two-way because the pipeline did not curate directions.

1. D-fructose-1,6-bisphosphate D-glyceraldehyde-3-phosphate-lyase (glycerone-phosphate-forming) (MNXR2184_i), EC 4.1.2.13
   D-fructofuranose 1,6-bisphosphate(4-) <=> D-glyceraldehyde 3-phosphate + glycerone phosphate  (intracellular)
   Genes: JTY_0371 or MetaCyc_GHDN_375_MONOMER

2. D-glyceraldehyde-3-phosphate:NAD+ oxidoreductase (phosphorylating) (MNXR2549_i), EC 1.2.1.12, 1.2.1.13, 1.2.1.59
   H(+) + NADH(2-) + 3-phosphonato-D-glyceroyl phosphate(4-) <=> D-glyceraldehyde 3-phosphate + NAD(+) + phosphate  (intracellular)
   Genes: JTY_1472 or MetaCyc_GHDN_1493_MONOMER

3. D-glyceraldehyde-3-phosphate aldose-ketose-isomerase (MNXR5115_i), EC 5.3.1.1
   glycerone phosphate <=> D-glyceraldehyde 3-phosphate  (intracellular)
   Genes: JTY_1474 or MetaCyc_GHDN_1495_MONOMER

4. D-glyceraldehyde-3-phosphate:NADP+ oxidoreductase (phosphorylating) (MNXR2550_i), EC 1.2.1.13, 1.2.1.59
   H(+) + 3-phosphonato-D-glyceroyl phosphate(4-) + NADPH <=> NADP(+) + D-glyceraldehyde 3-phosphate + phosphate  (intracellular)
   Genes: JTY_1472

5. Acetaldehyde:NADP+ oxidoreductase (MNXR658_i), EC 1.2.1.3, 1.2.1.4, 1.2.1.5
   H2O + NADP(+) + acetaldehyde <=> 2 H(+) + acetate + NADPH  (intracellular)
   Genes: JTY_0153 or JTY_0228 or JTY_0468 or JTY_0790 or JTY_3318

6. Acetaldehyde:NAD+ oxidoreductase (MNXR657_i), EC 1.17.1.4, 1.2.1.18, 1.2.1.19, 1.2.1.21, 1.2.1.22, 1.2.1.24, 1.2.1.28, 1.2.1.3, 1.2.1.31, 1.2.1.32, 1.2.1.36, 1.2.1.39, 1.2.1.41, 1.2.1.46, 1.2.1.47, 1.2.1.48, 1.2.1.5, 1.2.1.69, 1.2.1.8, 1.5.1.12
   H2O + acetaldehyde + NAD(+) <=> 2 H(+) + NADH(2-) + acetate  (intracellular)
   Genes: JTY_0153 or JTY_0228 or JTY_0468 or JTY_0790 or JTY_3318 or MetaCyc_GHDN_156_MONOMER or MetaCyc_GHDN_231_MONOMER or MetaCyc_GHDN_232_MONOMER or MetaCyc_GHDN_799_MONOMER

7. ethanol:NAD+ oxidoreductase (MNXR648_i), EC 1.1.1.1, 1.1.1.6, 1.1.1.71, 1.1.1.78
   H(+) + NADH(2-) + acetaldehyde <=> ethanol + NAD(+)  (intracellular)
   Genes: JTY_0168 or JTY_0783 or JTY_1557 or JTY_1882 or JTY_3106

8. Ethanol:NADP+ oxidoreductase (MNXR649_i), EC 1.1.1.1, 1.1.1.184, 1.1.1.191, 1.1.1.2, 1.1.1.21, 1.1.1.215, 1.1.1.263, 1.1.1.265, 1.1.1.283, 1.1.1.71, 1.1.1.72, 1.1.1.79, 1.1.1.91
   H(+) + NADPH + acetaldehyde <=> ethanol + NADP(+)  (intracellular)
   Genes: JTY_0168 or JTY_0783 or JTY_1557 or JTY_1882 or JTY_3106 or MetaCyc_GHDN_3098_MONOMER

9. ethanol:cytochrome c oxidoreductase (MNXR59803_i), EC 1.1.2.8
   2 H(+) + 2 ferrocytochrome c + acetaldehyde <=> 2 ferricytochrome c + ethanol  (intracellular)
   Genes: JTY_0168 or JTY_0783 or JTY_1557 or JTY_1882 or JTY_3106

10. ethanol:cytochrome c oxidoreductase (MNXR61040_i), EC 1.1.2.7
   2 H(+) + 2 a reduced cytochrome cL + acetaldehyde <=> ethanol + 2 Cytochrome cL  (intracellular)
   Genes: JTY_0168 or JTY_0783 or JTY_1557 or JTY_1882 or JTY_3106

11. enzyme N6-(dihydrolipoyl)lysine:NAD+ oxidoreductase (MNXR60456_i), EC 1.8.1.4
   H(+) + NADH(2-) + Enzyme N6-(lipoyl)lysine <=> dihydrolipoylprotein + NAD(+)  (intracellular)
   Genes: JTY_0472 or JTY_0818 or JTY_3328 or JTY_3348 or JTY_3368 or JTY_2225 or JTY_2468 or JTY_2469 or JTY_0865 or JTY_2252 or JTY_2509 or JTY_2510 or JTY_2511

12. acetyl-CoA:enzyme N6-(dihydrolipoyl)lysine S-acetyltransferase (MNXR15075_i), EC 2.3.1.12
   dihydrolipoylprotein + acetyl-CoA(4-) <=> CoA + [Dihydrolipoyllysine-residue acetyltransferase] S-acetyldihydrolipoyllysine  (intracellular)
   Genes: JTY_2509 or JTY_0472 or JTY_0818 or JTY_0865 or JTY_2252 or JTY_2510 or JTY_2511 or JTY_3328 or JTY_3348 or JTY_3368

13. R03270 (MNXR59470_i), EC 1.2.4.1
   H(+) + [Dihydrolipoyllysine-residue acetyltransferase] S-acetyldihydrolipoyllysine + Thiamine diphosphate <=> 2-Hydroxyethyl-ThPP + Enzyme N6-(lipoyl)lysine  (intracellular)
   Genes: JTY_0865 or JTY_2252 or JTY_2510 or JTY_2511 or JTY_0472 or JTY_0818 or JTY_2509 or JTY_3328 or JTY_3348 or JTY_3368

14. pyruvate:thiamin diphosphate acetaldehydetransferase (decarboxylating) (MNXR59103_i), EC 1.2.4.1, 2.2.1.6, 4.1.1.1
   H(+) + H(+) + pyruvate + Thiamine diphosphate <=> CO(2) + 2-Hydroxyethyl-ThPP  (intracellular)
   Genes: JTY_0865 or JTY_2252 or JTY_2510 or JTY_2511 or JTY_1839 or JTY_3019 or JTY_3020 or JTY_3535 or JTY_3573 or JTY_0472 or JTY_0818 or JTY_2509 or JTY_3328 or JTY_3348 or JTY_3368 or MetaCyc_GHDN_2277_MONOMER or MetaCyc_GHDN_2540_MONOMER or MetaCyc_GHDN_2541_MONOMER

15. GTP:oxaloacetate carboxy-lyase (adding GTP;phosphoenolpyruvate-forming) (MNXR55831_i), EC 4.1.1.32
   H(+) + oxaloacetate + GTP <=> CO(2) + GDP(2-) + phosphoenolpyruvate  (intracellular)
   Genes: JTY_0217 or MetaCyc_GHDN_220_MONOMER

16. ITP:oxaloacetate carboxy-lyase (adding ITP; phosphoenolpyruvate-forming) (MNXR57656_i), EC 4.1.1.32, 4.1.1.49
   H(+) + CO(2) + phosphoenolpyruvate + IDP <=> ITP(3-) + oxaloacetate  (intracellular)
   Genes: JTY_0217

17. ATP:oxaloacetate carboxy-lyase (transphosphorylating;phosphoenolpyruvate-forming) (MNXR4383_i), EC 4.1.1.49
   CO(2) + ADP + phosphoenolpyruvate <=> ATP + oxaloacetate  (intracellular)
   Genes: JTY_0217

18. pyruvate:ferredoxin 2-oxidoreductase (CoA-acetylating) (MNXR56605_i), EC 1.2.7.-, 1.2.7.1
   H(+) + CO(2) + reduced ferredoxin + acetyl-CoA(4-) <=> CoA + oxidized ferredoxin + pyruvate  (intracellular)
   Genes: JTY_0472 or JTY_0818 or JTY_0865 or JTY_2252 or JTY_2509 or JTY_2510 or JTY_2511 or JTY_3328 or JTY_3348 or JTY_3368

19. ATP:pyruvate 2-O-phosphotransferase (MNXR4545_i), EC 2.7.1.40
   pyruvate + ATP <=> H(+) + ADP + phosphoenolpyruvate  (intracellular)
   Genes: JTY_1630 or JTY_2459 or MetaCyc_GHDN_1651_MONOMER

20. 2-phospho-D-glycerate hydro-lyase (phosphoenolpyruvate-forming) (MNXR1898_i), EC 4.2.1.11
   H2O + phosphoenolpyruvate <=> 2-phospho-D-glycerate  (intracellular)
   Genes: JTY_1052 or MetaCyc_GHDN_1067_MONOMER

21. 2-Phospho-D-glycerate 2,3-phosphomutase (MNXR4195_i), EC 5.4.2.1, 5.4.2.4
   3-phospho-D-glycerate <=> 2-phospho-D-glycerate  (intracellular)
   Genes: JTY_0500 or JTY_2240 or JTY_2429 or JTY_3236 or JTY_3902 or MetaCyc_GHDN_3945_MONOMER or MetaCyc_GHDN_504_MONOMER or MetaCyc_GHDN_2456_MONOMER or MetaCyc_GHDN_3273_MONOMER

22. (S)-Lactate:NAD+ oxidoreductase (MNXR3215_i), EC 1.1.1.27
   H(+) + NADH(2-) + pyruvate <=> (S)-lactate + NAD(+)  (intracellular)
   Genes: JTY_0713 or JTY_1892

23. ATP:D-fructose-6-phosphate 1-phosphotransferase (MNXR39694_i), EC 2.7.1.11
   H(+) + D-fructofuranose 1,6-bisphosphate(4-) + ADP <=> ATP + beta-D-fructofuranose 6-phosphate(2-)  (intracellular)
   Genes: JTY_2043 or JTY_3027 or JTY_1132 or MetaCyc_GHDN_2065_MONOMER or MetaCyc_GHDN_3062_MONOMER

24. D-Fructose-1,6-bisphosphate 1-phosphohydrolase (MNXR39683_i), EC 3.1.3.11
   H2O + D-fructofuranose 1,6-bisphosphate(4-) <=> beta-D-fructofuranose 6-phosphate(2-) + phosphate  (intracellular)
   Genes: JTY_1132 or JTY_2043 or JTY_3027 or MetaCyc_GHDN_1148_MONOMER

25. alpha-D-Glucose 6-phosphate ketol-isomerase (MNXR35757_i), EC 5.3.1.9
   beta-D-fructofuranose 6-phosphate(2-) <=> alpha-D-glucose 6-phosphate(2-)  (intracellular)
   Genes: JTY_0970 or MetaCyc_GHDN_983_MONOMER

26. alpha-D-Glucose 1-phosphate 1,6-phosphomutase (MNXR34277_i), EC 5.4.2.10, 5.4.2.2, 5.4.2.5, 5.4.2.6, 5.4.2.8
   alpha-D-glucose 6-phosphate(2-) <=> alpha-D-glucose 1-phosphate(2-)  (intracellular)
   Genes: JTY_3088 or MetaCyc_GHDN_3123_MONOMER

27. alpha-D-Glucose 6-phosphate ketol-isomerase (MNXR6501_i), EC 5.1.3.15, 5.3.1.9
   alpha-D-glucose 6-phosphate(2-) <=> beta-D-glucose 6-phosphate(2-)  (intracellular)
   Genes: JTY_0970

28. D-glucose-6-phosphate aldose-ketose-isomerase (MNXR31472_i), EC 5.3.1.9
   beta-D-fructofuranose 6-phosphate(2-) <=> beta-D-glucose 6-phosphate(2-)  (intracellular)
   Genes: JTY_0970 or MetaCyc_GHDN_983_MONOMER

29. ATP:beta-D-glucose 6-phosphotransferase (MNXR5673_i), EC 2.7.1.1, 2.7.1.2
   H(+) + beta-D-glucose 6-phosphate(2-) + ADP <=> beta-D-glucose + ATP  (intracellular)
   Genes: JTY_0669 or JTY_2709 or MetaCyc_GHDN_677_MONOMER

30. Polyphosphate:D-glucose 6-phosphotransferase (MNXR14975_i), EC 2.7.1.63
   beta-D-glucose + an oligophosphate <=> an oligophosphate + beta-D-glucose 6-phosphate(2-)  (intracellular)
   Genes: JTY_2709 or JTY_0669

31. Polyphosphate:D-glucose 6-phosphotransferase (MNXR14977_i), EC 2.7.1.63
   an oligophosphate + alpha-D-glucose <=> an oligophosphate + alpha-D-glucose 6-phosphate(2-)  (intracellular)
   Genes: JTY_2709 or JTY_0669

32. ATP:alpha-D-glucose 6-phosphotransferase (MNXR14890_i), EC 2.7.1.1, 2.7.1.2
   H(+) + alpha-D-glucose 6-phosphate(2-) + ADP <=> ATP + alpha-D-glucose  (intracellular)
   Genes: JTY_0669 or JTY_2709

33. alpha-D-Glucose 6-phosphate phosphohydrolase (MNXR14892_i), EC 3.1.3.9
   H2O + alpha-D-glucose 6-phosphate(2-) <=> phosphate + alpha-D-glucose  (intracellular)
   Genes: JTY_0669 or JTY_2709

34. ADP:D-glucose 6-phosphotransferase (MNXR18584_i), EC 2.7.1.147
   H(+) + AMP + alpha-D-glucose 6-phosphate(2-) <=> ADP + alpha-D-glucose  (intracellular)
   Genes: JTY_0669 or JTY_2709

35. D-glucose 1-epimerase (MNXR6549_i), EC 5.1.3.3
   beta-D-glucose <=> alpha-D-glucose  (intracellular)

36. ADP:D-glucose 6-phosphotransferase (MNXR18585_i), EC 2.7.1.147
   H(+) + AMP + beta-D-glucose 6-phosphate(2-) <=> beta-D-glucose + ADP  (intracellular)
   Genes: JTY_0669 or JTY_2709

37. ADP:D-fructose-6-phosphate 1-phosphotransferase (MNXR39702_i), EC 2.7.1.146
   H(+) + AMP + D-fructofuranose 1,6-bisphosphate(4-) <=> ADP + beta-D-fructofuranose 6-phosphate(2-)  (intracellular)
   Genes: JTY_1132 or JTY_2043 or JTY_3027

38. ATP:3-phospho-D-glycerate 1-phosphotransferase (MNXR4189_i), EC 2.7.2.3
   3-phosphonato-D-glyceroyl phosphate(4-) + ADP <=> 3-phospho-D-glycerate + ATP  (intracellular)
   Genes: JTY_1473 or MetaCyc_GHDN_1494_MONOMER

Genes: JTY_0371, MetaCyc_GHDN_375_MONOMER, JTY_0153, JTY_0228, JTY_0468, JTY_0790, JTY_3318, MetaCyc_GHDN_156_MONOMER, MetaCyc_GHDN_231_MONOMER, MetaCyc_GHDN_232_MONOMER, MetaCyc_GHDN_799_MONOMER, JTY_0168, JTY_0783, JTY_1557, JTY_1882, JTY_3106, JTY_0865, JTY_2252, JTY_2510, JTY_2511, JTY_1839, JTY_3019, JTY_3020, JTY_3535, JTY_3573, JTY_0472, JTY_0818, JTY_2509, JTY_3328, JTY_3348, JTY_3368, MetaCyc_GHDN_2277_MONOMER, MetaCyc_GHDN_2540_MONOMER, MetaCyc_GHDN_2541_MONOMER, JTY_1630, JTY_2459, MetaCyc_GHDN_1651_MONOMER, JTY_1052, MetaCyc_GHDN_1067_MONOMER, JTY_0500, JTY_2240, JTY_2429, JTY_3236, JTY_3902, MetaCyc_GHDN_3945_MONOMER, MetaCyc_GHDN_504_MONOMER, MetaCyc_GHDN_2456_MONOMER, MetaCyc_GHDN_3273_MONOMER, JTY_1472, MetaCyc_GHDN_1493_MONOMER, JTY_1474, MetaCyc_GHDN_1495_MONOMER, JTY_2043, JTY_3027, JTY_1132, MetaCyc_GHDN_2065_MONOMER, MetaCyc_GHDN_3062_MONOMER, MetaCyc_GHDN_1148_MONOMER, JTY_0970, MetaCyc_GHDN_983_MONOMER, JTY_3088, MetaCyc_GHDN_3123_MONOMER, JTY_0669, JTY_2709, MetaCyc_GHDN_677_MONOMER, JTY_2225, JTY_2468, JTY_2469, JTY_1473, MetaCyc_GHDN_1494_MONOMER, JTY_0217, MetaCyc_GHDN_220_MONOMER, JTY_0713, JTY_1892, MetaCyc_GHDN_3098_MONOMER